A KEGG organism pathway
Organism: Acinetobacter baumannii TYTH-1 (Prokaryotes > Bacteria > other Gammaproteobacteria > Acinetobacter)
Derived from the reference map by orthology, which does not show that the pathway is active here.

[Reactions]
* L-Aspartate => 4-Phospho-L-aspartate. ATP + L-Aspartate <=> ADP + 4-Phospho-L-aspartate (R00480, EC 2.7.2.4). Catalysed by aspartate kinase: M3Q_1530.
* Sulfate => Adenylyl sulfate. ATP + Sulfate <=> Diphosphate + Adenylyl sulfate (R00529, EC 2.7.7.4). Catalysed by sulfate adenylyltransferase subunit 1: M3Q_1300; sulfate adenylyltransferase subunit 2: M3Q_1299.
* Pyruvate + L-Aspartate 4-semialdehyde => (2S,4S)-4-Hydroxy-2,3,4,5-tetrahydrodipicolinate. L-Aspartate 4-semialdehyde + Pyruvate <=> (2S,4S)-4-Hydroxy-2,3,4,5-tetrahydrodipicolinate + H2O (R10147, EC 4.3.3.7). Catalysed by 4-hydroxy-tetrahydrodipicolinate synthase: M3Q_1208, M3Q_163, M3Q_419, M3Q_438.
* (2S,4S)-4-Hydroxy-2,3,4,5-tetrahydrodipicolinate => 2,3,4,5-Tetrahydrodipicolinate. 2,3,4,5-Tetrahydrodipicolinate + NAD+ + H2O <=> (2S,4S)-4-Hydroxy-2,3,4,5-tetrahydrodipicolinate + NADH + H+ (R04198, EC 1.17.1.8). Catalysed by 4-hydroxy-tetrahydrodipicolinate reductase: M3Q_185.
* (2S,4S)-4-Hydroxy-2,3,4,5-tetrahydrodipicolinate => 2,3,4,5-Tetrahydrodipicolinate. 2,3,4,5-Tetrahydrodipicolinate + NADP+ + H2O <=> (2S,4S)-4-Hydroxy-2,3,4,5-tetrahydrodipicolinate + NADPH + H+ (R04199, EC 1.17.1.8). Catalysed by 4-hydroxy-tetrahydrodipicolinate reductase: M3Q_185.

[Other genes on the map]
* M3Q_682: aspartate-semialdehyde dehydrogenase [K00133; EC 1.2.1.11]

The pathway described above: Monobactam biosynthesis - Acinetobacter baumannii TYTH-1
KEGG pathway abh00261
Class: Metabolism > Biosynthesis of other secondary metabolites
